Carbon fixation pathways in prokaryotes - Klebsiella pneumoniae JM45
KEGG pathway kpj00720
Organism: Klebsiella pneumoniae JM45 (Prokaryotes > Bacteria > Enterobacteria > Klebsiella)
The steps and any description are KEGG's general ones. This genome's genes are matched to them by orthology.
Class: Metabolism > Energy metabolism

Carbon fixation is an important pathway for autotrophs living in various environments. Plants and cyanobacteria fix CO2 as organic compounds using solar energy mainly by the reductive pentose phosphate cycle (also called Calvin cycle, Calvin-Benson cycle, or Calvin-Benson-Bassham cycle). There are, at least, five additional carbon fixation pathways known to exist in autotrophic bacteria and archaea, which differ in reducing compounds, energy source, and oxygen sensitivity of enzymes. (i) The reductive citric acid cycle (Arnon-Buchanan cycle) is found in microaerophiles and anaerobes, such as green sulfur bacteria. In one complete turn of this cycle, four molecules of CO2 are fixed by the enzymes that are sensitive to oxygen, resulting in the production of one molecule of oxaloacetate, which is itself an intermediate of the cycle. (ii) The reductive acetyl-CoA pathway (Wood-Ljungdahl pathway) is found in strictly anaerobic bacteria and archaea (Proteobacteria, Planctomycetes, Spirochaetes, and Euryarchaeota), some of which are methane-forming. A bifunctional enzyme, carbon monoxide dehydrogenase/acetyl-CoA synthase, catalyzes the reactions from CO2 to CO and from CO2 to a methyl group, and then to generate acetyl-CoA. (iii) The 3-hydroxypropionate bicycle is found in some green non-sulphur bacteria of the family Chloroflexaceae. In one complete turn of this bicycle, three molecules of bicarbonate are converted into one molecule of pyruvate. In addition, this bicycle provides the secondary benefit of useful intermediates for biosynthesis: acetyl-CoA, glyoxylate, and succinyl-CoA. (iv) The hydroxypropionate-hydroxybutyrate cycle is found in aerobic Crenarchaeota, Acidianus, Metallosphaera, and Sulfolobales. Some of the intermediates and the carboxylation reactions are the same as in the 3-hydroxypropionate bicycle. One complete turn of this cycle generates two molecules of acetyl-CoA, one of which is reutilized in the the cycle and the other is removed for cell material biosynthesis. (v) The dicarboxylate-hydroxybutyrate cycle was named after its intermediates: succinate (a kind of dicarboxylate) and hydroxybutyrate. This cycle has been found only in Ignicoccus hospitals, a strictly anaerobic hyperthermophilic archaea. Recent genome study suggests that this cycle may exist in Desulfurococcales (to which Ignicoccus belongs) and Thermoproteales (a taxon close to the origin of archaea). The first half of the cycle, from acetyl-CoA to succinate-CoA, corresponds to the reductive citric acid cycle and the latter half of the cycle, from succinate-CoA to two molecules of acetyl-CoA, corresponds to the hydroxypropionate-hydroxybutyrate cycle.

## Reactions
  Succinate <=> Fumarate. Quinone + Succinate <=> Hydroquinone + Fumarate (R02164, EC 1.3.5.1). Catalysed by succinate dehydrogenase flavoprotein subunit: N559_3595; succinate dehydrogenase iron-sulfur subunit: N559_3593; succinate dehydrogenase cytochrome b subunit: N559_3597; succinate dehydrogenase membrane anchor subunit: N559_3596; succinate dehydrogenase flavoprotein subunit: N559_4740; succinate dehydrogenase iron-sulfur subunit: N559_4741; succinate dehydrogenase subunit C: N559_4742.
  Fumarate <=> (S)-Malate. (S)-Malate <=> Fumarate + H2O (R01082, EC 4.2.1.2). Catalysed by fumarate hydratase D: N559_2157; fumarate hydratase, class II: N559_2812.
  Acetyl-CoA => Pyruvate. 2 Reduced ferredoxin + Acetyl-CoA + CO2 + 2 H+ <=> 2 Oxidized ferredoxin + Pyruvate + CoA (R01196, EC 1.2.7.1). Catalysed by pyruvate-ferredoxin/flavodoxin oxidoreductase: N559_2877.
  Acetyl-CoA => Pyruvate. Pyruvate + CoA + Oxidized flavodoxin <=> Acetyl-CoA + CO2 + Reduced flavodoxin (R10866, EC 1.2.8.1). Catalysed by pyruvate-ferredoxin/flavodoxin oxidoreductase: N559_2877.
  Pyruvate => Phosphoenolpyruvate. ATP + Pyruvate + H2O <=> AMP + Phosphoenolpyruvate + Orthophosphate (R00199, EC 2.7.9.2). Catalysed by pyruvate, water dikinase: N559_2124.
  Phosphoenolpyruvate => Oxaloacetate. Orthophosphate + Oxaloacetate <=> H2O + Phosphoenolpyruvate + CO2 (R00345, EC 4.1.1.31). Catalysed by phosphoenolpyruvate carboxylase: N559_5034.
  Oxaloacetate => (S)-Malate. (S)-Malate + NAD+ <=> Oxaloacetate + NADH + H+ (R00342, EC 1.1.1.37). Catalysed by malate dehydrogenase: N559_0528.

## Other genes on the map
  N559_2780: fumarase
  N559_2813: aerobic class I fumarate hydratase/fumarase
  [EC:4.2.1.2]

## Modules complete in this genome
  Phosphate acetyltransferase-acetate kinase pathway, acetyl-CoA => acetate (M00579)
